Degradation of aromatic compounds - Mycobacterium kansasii ATCC 12478
KEGG pathway mkn01220
Organism: Mycobacterium kansasii ATCC 12478 (Prokaryotes > Bacteria > Actinomycetota > Mycobacterium)
Projected from a reference pathway through KEGG orthologs, so not all of it need apply to this organism.
Only part of this genome's gene assignments is listed here.
Class: Pathway map

[Trans-cinnamate degradation, trans-cinnamate => acetyl-CoA (module M00545, complete in this genome)]
(1) trans-Cinnamate => cis-3-(3-Carboxyethenyl)-3,5-cyclohexadiene-1,2-diol. trans-Cinnamate + Oxygen + NADH + H+ <=> cis-3-(3-Carboxyethenyl)-3,5-cyclohexadiene-1,2-diol + NAD+ (R06783, EC 1.14.12.19). Catalysed by 3-phenylpropionate/trans-cinnamate dioxygenase ferredoxin reductase component: MKAN_00605, MKAN_23810.
(2) cis-3-(3-Carboxyethenyl)-3,5-cyclohexadiene-1,2-diol => trans-2,3-Dihydroxycinnamate. Reaction R06785.
(3) From the substrate of step 1: trans-Cinnamate => trans-3-Hydroxycinnamate. Reaction R06781.
(4) trans-3-Hydroxycinnamate => trans-2,3-Dihydroxycinnamate. trans-3-Hydroxycinnamate + Oxygen + NADH + H+ <=> trans-2,3-Dihydroxycinnamate + H2O + NAD+ (R06787, EC 1.14.13.127). Catalysed by 3-(3-hydroxy-phenyl)propionate hydroxylase: MKAN_03140, mhpA (MKAN_10220), MKAN_22325.
(5) trans-2,3-Dihydroxycinnamate => 2-Hydroxy-6-ketononatrienedioate. trans-2,3-Dihydroxycinnamate + Oxygen <=> 2-Hydroxy-6-ketononatrienedioate (R06788, EC 1.13.11.16). Catalysed by 2,3-dihydroxyphenylpropionate 1,2-dioxygenase: mhpB (MKAN_10215).
(6) 2-Hydroxy-6-ketononatrienedioate => 2-Hydroxy-2,4-pentadienoate. 2-Hydroxy-6-ketononatrienedioate + H2O <=> 2-Hydroxy-2,4-pentadienoate + Fumarate (R06789, EC 3.7.1.14). Catalysed by 2-hydroxy-6-oxonona-2,4-dienedioate hydrolase: MKAN_09895, MKAN_10225.
(7) 2-Hydroxy-2,4-pentadienoate => 4-Hydroxy-2-oxopentanoate. 2-Hydroxy-2,4-pentadienoate + H2O <=> 4-Hydroxy-2-oxopentanoate (R02601, EC 4.2.1.80). Catalysed by 2-keto-4-pentenoate hydratase: MKAN_11845, MKAN_22335.
(8) 4-Hydroxy-2-oxopentanoate => Acetaldehyde. Acetaldehyde + Pyruvate <=> 4-Hydroxy-2-oxopentanoate (R00750, EC 4.1.3.39). Catalysed by 4-hydroxy 2-oxovalerate aldolase: MKAN_11835, MKAN_22345.
(9) Acetaldehyde => Acetyl-CoA. Acetaldehyde + CoA + NAD+ <=> Acetyl-CoA + NADH + H+ (R00228, EC 1.2.1.10). Catalysed by acetaldehyde dehydrogenase / alcohol dehydrogenase: MKAN_22935; acetaldehyde dehydrogenase: MKAN_11840, MKAN_22340.

[Further reactions]
  4-Methylbenzyl alcohol => p-Tolualdehyde. 4-Methylbenzyl alcohol + NAD+ <=> p-Tolualdehyde + NADH + H+ (R05282, EC 1.1.1.90). Catalysed by aryl-alcohol dehydrogenase: MKAN_22780.
  2-Methylbenzyl alcohol => 2-Methylbenzaldehyde. 2-Methylbenzyl alcohol + NAD+ <=> 2-Methylbenzaldehyde + NADH + H+ (R05348, EC 1.1.1.90). Catalysed by aryl-alcohol dehydrogenase: MKAN_22780.
  3-Methylbenzyl alcohol => 3-Methylbenzaldehyde. 3-Methylbenzyl alcohol + NAD+ <=> 3-Methylbenzaldehyde + NADH + H+ (R05347, EC 1.1.1.90). Catalysed by aryl-alcohol dehydrogenase: MKAN_22780.
  2-Oxo-2,3-dihydrofuran-5-acetate => 3-Oxoadipate. 2-Oxo-2,3-dihydrofuran-5-acetate + H2O <=> 3-Oxoadipate (R02991, EC 3.1.1.24). Catalysed by 3-oxoadipate enol-lactonase / 4-carboxymuconolactone decarboxylase: MKAN_01100, MKAN_23755.
  Benzyl alcohol => Benzaldehyde. Benzyl alcohol + NAD+ <=> Benzaldehyde + NADH + H+ (R01763, EC 1.1.1.90). Catalysed by aryl-alcohol dehydrogenase: MKAN_22780.
  2-Hydroxycyclohexane-1-carbonyl-CoA => 2-Oxocyclohexane-1-carbonyl-CoA. 2-Hydroxycyclohexane-1-carbonyl-CoA + NAD+ <=> 2-Oxocyclohexane-1-carbonyl-CoA + NADH + H+ (R05582, EC 1.1.1.-). Catalysed by 2-hydroxycyclohexanecarboxyl-CoA dehydrogenase: MKAN_09830.
  Succinate + 2-Hydroxy-2,4-pentadienoate => 2-Hydroxy-6-oxonona-2,4-diene-1,9-dioate. 2-Hydroxy-2,4-pentadienoate + Succinate <=> 2-Hydroxy-6-oxonona-2,4-diene-1,9-dioate + H2O (R02603, EC 3.7.1.14). Catalysed by 2-hydroxy-6-oxonona-2,4-dienedioate hydrolase: MKAN_09895, MKAN_10225.
  3,4-Dihydroxybenzoate => 3-Carboxy-cis,cis-muconate. 3,4-Dihydroxybenzoate + Oxygen <=> 3-Carboxy-cis,cis-muconate (R01631, EC 1.13.11.3). Catalysed by protocatechuate 3,4-dioxygenase, alpha subunit: MKAN_23760, MKAN_25810; protocatechuate 3,4-dioxygenase, beta subunit: MKAN_23765, MKAN_25805.
  3-Carboxy-cis,cis-muconate => 2-Carboxy-2,5-dihydro-5-oxofuran-2-acetate. 2-Carboxy-2,5-dihydro-5-oxofuran-2-acetate <=> 3-Carboxy-cis,cis-muconate (R03307, EC 5.5.1.2). Catalysed by 3-carboxy-cis,cis-muconate cycloisomerase: MKAN_10535, MKAN_25815.
  2-Carboxy-2,5-dihydro-5-oxofuran-2-acetate => 2-Oxo-2,3-dihydrofuran-5-acetate. 2-Carboxy-2,5-dihydro-5-oxofuran-2-acetate <=> 2-Oxo-2,3-dihydrofuran-5-acetate + CO2 (R03470, EC 4.1.1.44). Catalysed by 4-carboxymuconolactone decarboxylase: MKAN_11245; 3-oxoadipate enol-lactonase / 4-carboxymuconolactone decarboxylase: MKAN_01100, MKAN_23755.
  4-Hydroxybenzoate => 3,4-Dihydroxybenzoate. 4-Hydroxybenzoate + Oxygen + NADPH + H+ <=> 3,4-Dihydroxybenzoate + NADP+ + H2O (R01298, EC 1.14.13.2). Catalysed by p-hydroxybenzoate 3-monooxygenase: MKAN_01115.
  Cyclohexanone => epsilon-Caprolactone. Cyclohexanone + Oxygen + NADPH + H+ <=> epsilon-Caprolactone + NADP+ + H2O (R02231, EC 1.14.13.22). Catalysed by cyclohexanone monooxygenase: MKAN_15785, MKAN_18075.
  epsilon-Caprolactone => 6-Hydroxyhexanoic acid. epsilon-Caprolactone + H2O <=> 6-Hydroxyhexanoic acid (R03751, EC 3.1.1.83). Catalysed by epsilon-lactone hydrolase: MKAN_17670.
  3,4-Dihydroxy-9,10-secoandrosta-1,3,5(10)-triene-9,17-dione => 3-Hydroxy-5,9,17-trioxo-4,5:9,10-disecoandrosta-1(10),2-dien-4-oate. 3,4-Dihydroxy-9,10-secoandrosta-1,3,5(10)-triene-9,17-dione + Oxygen <=> 3-Hydroxy-5,9,17-trioxo-4,5:9,10-disecoandrosta-1(10),2-dien-4-oate (R04597, EC 1.13.11.25). Catalysed by 3,4-dihydroxy-9,10-secoandrosta-1,3,5(10)-triene-9,17-dione 4,5-dioxygenase: MKAN_12120.
  3-Hydroxy-5,9,17-trioxo-4,5:9,10-disecoandrosta-1(10),2-dien-4-oate => 3-[(3aS,4S,7aS)-7a-Methyl-1,5-dioxo-octahydro-1H-inden-4-yl]propanoate. 3-Hydroxy-5,9,17-trioxo-4,5:9,10-disecoandrosta-1(10),2-dien-4-oate + H2O <=> 3-[(3aS,4S,7aS)-7a-Methyl-1,5-dioxo-octahydro-1H-inden-4-yl]propanoate + (2Z,4Z)-2-Hydroxyhexa-2,4-dienoate (R09883, EC 3.7.1.17). Catalysed by 4,5:9,10-diseco-3-hydroxy-5,9,17-trioxoandrosta-1(10),2-diene-4-oate hydrolase: MKAN_12125, MKAN_22320.
  (4R,7R)-4-Isopropenyl-7-methyl-2-oxo-oxepanone => (3R)-6-Hydroxy-3-isopropenyl-heptanoate. (4R,7R)-4-Isopropenyl-7-methyl-2-oxo-oxepanone + H2O <=> (3R)-6-Hydroxy-3-isopropenyl-heptanoate (R06390, EC 3.1.1.83). Catalysed by epsilon-lactone hydrolase: MKAN_17670.
  3-(3-Hydroxyphenyl)propanoic acid => 3-(2,3-Dihydroxyphenyl)propanoate. 3-(3-Hydroxyphenyl)propanoic acid + Oxygen + NADH + H+ <=> 3-(2,3-Dihydroxyphenyl)propanoate + H2O + NAD+ (R06786, EC 1.14.13.127). Catalysed by 3-(3-hydroxy-phenyl)propionate hydroxylase: MKAN_03140, mhpA, MKAN_22325.
  3-(2,3-Dihydroxyphenyl)propanoate => 2-Hydroxy-6-oxonona-2,4-diene-1,9-dioate. 3-(2,3-Dihydroxyphenyl)propanoate + Oxygen <=> 2-Hydroxy-6-oxonona-2,4-diene-1,9-dioate (R04376, EC 1.13.11.16). Catalysed by 2,3-dihydroxyphenylpropionate 1,2-dioxygenase: mhpB.
  Phenylpropanoate => cis-3-(Carboxy-ethyl)-3,5-cyclo-hexadiene-1,2-diol. Phenylpropanoate + Oxygen + NADH + H+ <=> cis-3-(Carboxy-ethyl)-3,5-cyclo-hexadiene-1,2-diol + NAD+ (R06782, EC 1.14.12.19). Catalysed by 3-phenylpropionate/trans-cinnamate dioxygenase ferredoxin reductase component: MKAN_00605, MKAN_23810.
  1-Hydroxymethylnaphthalene => 1-Naphthaldehyde. 1-Hydroxymethylnaphthalene + NAD+ <=> 1-Naphthaldehyde + NADH + H+ (R06917, EC 1.1.1.1). Catalysed by S-(hydroxymethyl)glutathione dehydrogenase / alcohol dehydrogenase: MKAN_03160, MKAN_11295; acetaldehyde dehydrogenase / alcohol dehydrogenase: MKAN_22935; alcohol dehydrogenase, propanol-preferring: MKAN_00545.
  (2-Naphthyl)methanol => 2-Naphthaldehyde. (2-Naphthyl)methanol + NAD+ <=> 2-Naphthaldehyde + NADH + H+ (R06927, EC 1.1.1.1). Catalysed by S-(hydroxymethyl)glutathione dehydrogenase / alcohol dehydrogenase: MKAN_03160, MKAN_11295; acetaldehyde dehydrogenase / alcohol dehydrogenase: MKAN_22935; alcohol dehydrogenase, propanol-preferring: MKAN_00545.

[Modules complete in this genome]
  Trans-cinnamate degradation, trans-cinnamate => acetyl-CoA (M00545)
